A KEGG organism pathway
Organism: Flavobacterium humidisoli (Prokaryotes > Bacteria > Bacteroidota > Flavobacterium)
The steps and any description are KEGG's general ones. This genome's genes are matched to them by orthology.

Reactions:
* 2-Hydroxymuconate <=> gamma-Oxalocrotonate (R03966, EC 5.3.2.6). Catalysed by 4-oxalocrotonate tautomerase: M0M44_16205.
* 4-Hydroxy-2-oxopentanoate => Pyruvate + Acetaldehyde. Acetaldehyde + Pyruvate <=> 4-Hydroxy-2-oxopentanoate (R00750, EC 4.1.3.39). Catalysed by 4-hydroxy 2-oxovalerate aldolase: dmpG (M0M44_01700).
* Acetaldehyde => Acetyl-CoA. Acetaldehyde + CoA + NAD+ <=> Acetyl-CoA + NADH + H+ (R00228, EC 1.2.1.10). Catalysed by acetaldehyde dehydrogenase: M0M44_01705.
* 2-Hydroxy-5-methyl-cis,cis-muconate <=> 2-Oxo-5-methyl-cis-muconate (R05389, EC 5.3.2.6). Catalysed by 4-oxalocrotonate tautomerase: M0M44_16205.
* 5-Carboxymethyl-2-hydroxymuconate <=> 5-Carboxy-2-oxohept-3-enedioate (R04379, EC 5.3.3.10). Catalysed by 5-carboxymethyl-2-hydroxymuconate isomerase: M0M44_15350.
* epsilon-Caprolactone => 6-Hydroxyhexanoic acid. epsilon-Caprolactone + H2O <=> 6-Hydroxyhexanoic acid (R03751, EC 3.1.1.17). Catalysed by gluconolactonase: M0M44_20200.
* 1-Hydroxymethylnaphthalene => 1-Naphthaldehyde. 1-Hydroxymethylnaphthalene + NAD+ <=> 1-Naphthaldehyde + NADH + H+ (R06917, EC 1.1.1.1). Catalysed by alcohol dehydrogenase, propanol-preferring: adhP (M0M44_16885), M0M44_18495.
* (2-Naphthyl)methanol => 2-Naphthaldehyde. (2-Naphthyl)methanol + NAD+ <=> 2-Naphthaldehyde + NADH + H+ (R06927, EC 1.1.1.1). Catalysed by alcohol dehydrogenase, propanol-preferring: adhP, M0M44_18495.

Name of this pathway: Degradation of aromatic compounds - Flavobacterium humidisoli
KEGG pathway fhu01220
Class: Pathway map
